# Biosynthesis of cofactors - Candidatus Fokinia solitaria
KEGG pathway fso01240
Organism: Candidatus Fokinia solitaria (Prokaryotes > Bacteria > Alphaproteobacteria > Fokinia)
Projected from a reference pathway through KEGG orthologs, so not all of it need apply to this organism.
Class: Pathway map

## Pyrimidine ribonucleotide biosynthesis, UMP => UDP/UTP,CDP/CTP (module M00052, complete in this genome)
Step 1: UMP <=> UDP. ATP + UMP <=> ADP + UDP (R00158, EC 2.7.4.22). Catalysed by uridylate kinase: Fsol_00587.
Step 2: UDP <=> UTP. ATP + UDP <=> ADP + UTP (R00156, EC 2.7.4.6). Catalysed by nucleoside-diphosphate kinase: Fsol_00247.
Step 3: UTP => CTP. ATP + UTP + Ammonia <=> ADP + Orthophosphate + CTP (R00571, EC 6.3.4.2). Catalysed by CTP synthase: Fsol_00255. Alternatively: ATP + UTP + L-Glutamine + H2O <=> ADP + Orthophosphate + CTP + L-Glutamate (R00573, EC 6.3.4.2). Catalysed by CTP synthase: Fsol_00255.
Step 4: CTP <=> CDP. ATP + CDP <=> ADP + CTP (R00570, EC 2.7.4.6). Catalysed by nucleoside-diphosphate kinase: Fsol_00247.

## Biotin biosynthesis, pimeloyl-ACP/CoA => biotin (module M00123, complete in this genome)
Step 1: Pimeloyl-[acyl-carrier protein] => 8-Amino-7-oxononanoate. Pimeloyl-[acyl-carrier protein] + L-Alanine <=> 8-Amino-7-oxononanoate + Acyl-carrier protein + CO2 (R10124, EC 2.3.1.47). Catalysed by 8-amino-7-oxononanoate synthase: Fsol_00317.
Step 2: New starting compound: Pimeloyl-CoA => 8-Amino-7-oxononanoate. Pimeloyl-CoA + L-Alanine <=> 8-Amino-7-oxononanoate + CoA + CO2 (R03210, EC 2.3.1.47). Catalysed by 8-amino-7-oxononanoate synthase: Fsol_00317.
Step 3: 8-Amino-7-oxononanoate => 7,8-Diaminononanoate. S-Adenosyl-L-methionine + 8-Amino-7-oxononanoate <=> S-Adenosyl-4-methylthio-2-oxobutanoate + 7,8-Diaminononanoate (R03231, EC 2.6.1.62). Catalysed by adenosylmethionine---8-amino-7-oxononanoate aminotransferase: Fsol_00313.
Step 4: 7,8-Diaminononanoate => Dethiobiotin. ATP + 7,8-Diaminononanoate + CO2 <=> ADP + Orthophosphate + Dethiobiotin (R03182, EC 6.3.3.3). Catalysed by dethiobiotin synthetase: Fsol_00314.
Step 5: Dethiobiotin => Biotin. Dethiobiotin + Sulfur donor + 2 S-Adenosyl-L-methionine + 2 e- + 2 H+ <=> Biotin + 2 L-Methionine + 2 5'-Deoxyadenosine (R01078, EC 2.8.1.6). Catalysed by biotin synthase: Fsol_00312.

## Lipoic acid biosynthesis, plants and bacteria, octanoyl-ACP => dihydrolipoyl-E2/H (module M00881, complete in this genome)
Step 1: Octanoyl-[acp] => [Lipoyl-carrier protein E2]-N6-octanoyl-L-lysine. Octanoyl-[acp] + Lipoyl-carrier protein E2 <=> [Lipoyl-carrier protein E2]-N6-octanoyl-L-lysine + Acyl-carrier protein (R12427, EC 2.3.1.181). Catalysed by lipoyl(octanoyl) transferase: Fsol_00219.
Step 2: [Lipoyl-carrier protein E2]-N6-octanoyl-L-lysine => Enzyme N6-(dihydrolipoyl)lysine. [Lipoyl-carrier protein E2]-N6-octanoyl-L-lysine + [Fe-S] cluster scaffold protein carrying a [4Fe-4S]2+ cluster + 2 S-Adenosyl-L-methionine + 2 Reduced [2Fe-2S] ferredoxin + 8 H+ <=> Enzyme N6-(dihydrolipoyl)lysine + [Fe-S] cluster scaffold protein + 2 Hydrogen sulfide + 4 Fe2+ + 2 L-Methionine + 2 5'-Deoxyadenosine + 2 Oxidized [2Fe-2S] ferredoxin (R12423, EC 2.8.1.8). Catalysed by lipoyl synthase: Fsol_00658.
Step 3: From the substrate of step 1: Octanoyl-[acp] => [Glycine cleavage system H]-N6-octanoyl-L-lysine. Octanoyl-[acp] + Glycine cleavage system H <=> [Glycine cleavage system H]-N6-octanoyl-L-lysine + Acyl-carrier protein (R12428, EC 2.3.1.181). Catalysed by lipoyl(octanoyl) transferase: Fsol_00219.
Step 4: [Glycine cleavage system H]-N6-octanoyl-L-lysine => Dihydrolipoylprotein. [Glycine cleavage system H]-N6-octanoyl-L-lysine + [Fe-S] cluster scaffold protein carrying a [4Fe-4S]2+ cluster + 2 S-Adenosyl-L-methionine + 2 Reduced [2Fe-2S] ferredoxin + 8 H+ <=> Dihydrolipoylprotein + [Fe-S] cluster scaffold protein + 2 Hydrogen sulfide + 4 Fe2+ + 2 L-Methionine + 2 5'-Deoxyadenosine + 2 Oxidized [2Fe-2S] ferredoxin (R12424, EC 2.8.1.8). Catalysed by lipoyl synthase: Fsol_00658.

## Glutathione biosynthesis, glutamate => glutathione (module M00118, complete in this genome)
Step 1: L-Glutamate => gamma-L-Glutamyl-L-cysteine. ATP + L-Glutamate + L-Cysteine <=> ADP + Orthophosphate + gamma-L-Glutamyl-L-cysteine (R00894, EC 6.3.2.2). Catalysed by glutamate---cysteine ligase: Fsol_00098.
Step 2: gamma-L-Glutamyl-L-cysteine => Glutathione. ATP + gamma-L-Glutamyl-L-cysteine + Glycine <=> ADP + Orthophosphate + Glutathione (R00497, EC 6.3.2.3). Catalysed by glutathione synthase: Fsol_00596.

## Pimeloyl-ACP biosynthesis, BioC-BioH pathway, malonyl-ACP => pimeloyl-ACP (module M00572, partly present)
Step 1: Malonyl-[acyl-carrier protein] => Malonyl-[acp] methyl ester. Reaction R09543. No gene is listed for this step.
Step 2: Malonyl-[acp] methyl ester => 3-Ketoglutaryl-[acp] methyl ester. Malonyl-[acp] methyl ester + Malonyl-[acyl-carrier protein] <=> 3-Ketoglutaryl-[acp] methyl ester + CO2 + Acyl-carrier protein (R10115, EC 2.3.1.179). Catalysed by 3-oxoacyl-[acyl-carrier-protein] synthase II: Fsol_00253.
Step 3: 3-Ketoglutaryl-[acp] methyl ester => 3-Hydroxyglutaryl-[acp] methyl ester. 3-Ketoglutaryl-[acp] methyl ester + NADPH + H+ <=> 3-Hydroxyglutaryl-[acp] methyl ester + NADP+ (R10116, EC 1.1.1.100). Catalysed by 3-oxoacyl-[acyl-carrier protein] reductase: Fsol_00025.
Step 4: 3-Hydroxyglutaryl-[acp] methyl ester => Enoylglutaryl-[acp] methyl ester. 3-Hydroxyglutaryl-[acp] methyl ester <=> Enoylglutaryl-[acp] methyl ester + H2O (R10117, EC 4.2.1.59). Catalysed by 3-hydroxyacyl-[acyl-carrier-protein] dehydratase: Fsol_00465.
Step 5: Enoylglutaryl-[acp] methyl ester => Glutaryl-[acp] methyl ester. Enoylglutaryl-[acp] methyl ester + NADPH + H+ <=> Glutaryl-[acp] methyl ester + NADP+ (R10118, EC 1.3.1.10). Catalysed by enoyl-[acyl-carrier protein] reductase I: Fsol_00720.
Step 6: Glutaryl-[acp] methyl ester => 3-Ketopimeloyl-[acp] methyl ester. Glutaryl-[acp] methyl ester + Malonyl-[acyl-carrier protein] <=> 3-Ketopimeloyl-[acp] methyl ester + CO2 + Acyl-carrier protein (R10119, EC 2.3.1.179). Catalysed by 3-oxoacyl-[acyl-carrier-protein] synthase II: Fsol_00253.
Step 7: 3-Ketopimeloyl-[acp] methyl ester => 3-Hydroxypimeloyl-[acp] methyl ester. 3-Ketopimeloyl-[acp] methyl ester + NADPH + H+ <=> 3-Hydroxypimeloyl-[acp] methyl ester + NADP+ (R10120, EC 1.1.1.100). Catalysed by 3-oxoacyl-[acyl-carrier protein] reductase: Fsol_00025.
Step 8: 3-Hydroxypimeloyl-[acp] methyl ester => Enoylpimeloyl-[acp] methyl ester. 3-Hydroxypimeloyl-[acp] methyl ester <=> Enoylpimeloyl-[acp] methyl ester + H2O (R10121, EC 4.2.1.59). Catalysed by 3-hydroxyacyl-[acyl-carrier-protein] dehydratase: Fsol_00465.
Step 9: Enoylpimeloyl-[acp] methyl ester => Pimeloyl-[acyl-carrier protein] methyl ester. Enoylpimeloyl-[acp] methyl ester + NADPH + H+ <=> Pimeloyl-[acyl-carrier protein] methyl ester + NADP+ (R10122, EC 1.3.1.10). Catalysed by enoyl-[acyl-carrier protein] reductase I: Fsol_00720.
Step 10: Pimeloyl-[acyl-carrier protein] methyl ester => Pimeloyl-[acyl-carrier protein]. Reaction R09725. No gene is listed for this step.

## Ubiquinone biosynthesis, prokaryotes, chorismate (+ polyprenyl-PP) => ubiquinol (module M00117, partly present)
Step 1: Chorismate <=> 4-Hydroxybenzoate. Reaction R01302. No gene is listed for this step.
Step 2: 4-Hydroxybenzoate + all-trans-Polyprenyl diphosphate => 4-Hydroxy-3-polyprenylbenzoate. all-trans-Polyprenyl diphosphate + 4-Hydroxybenzoate <=> 4-Hydroxy-3-polyprenylbenzoate + Diphosphate (R05000, EC 2.5.1.39). Catalysed by 4-hydroxybenzoate polyprenyltransferase: Fsol_00426.
Step 3: 4-Hydroxy-3-polyprenylbenzoate => 2-Polyprenylphenol. Reaction R04985. No gene is listed for this step.
Step 4: 2-Polyprenylphenol => 2-Polyprenyl-6-hydroxyphenol. Reaction R08768. No gene is listed for this step.
Step 5: 2-Polyprenyl-6-hydroxyphenol => 2-Polyprenyl-6-methoxyphenol. 2-Polyprenyl-6-hydroxyphenol + S-Adenosyl-L-methionine <=> 2-Polyprenyl-6-methoxyphenol + S-Adenosyl-L-homocysteine (R08769, EC 2.1.1.222). Catalysed by 2-polyprenyl-6-hydroxyphenyl methylase / 3-demethylubiquinone-9 3-methyltransferase: Fsol_00729.
Step 6: 2-Polyprenyl-6-methoxyphenol => 2-Methoxy-6-all-trans-polyprenyl-1,4-benzoquinol. Reaction R12658. No gene is listed for this step.
Step 7: 2-Methoxy-6-all-trans-polyprenyl-1,4-benzoquinol => 5-Methoxy-2-methyl-3-(all-trans-polyprenyl)benzene-1,4-diol. S-Adenosyl-L-methionine + 2-Methoxy-6-all-trans-polyprenyl-1,4-benzoquinol <=> S-Adenosyl-L-homocysteine + 5-Methoxy-2-methyl-3-(all-trans-polyprenyl)benzene-1,4-diol (R09737, EC 2.1.1.201). Catalysed by demethylmenaquinone methyltransferase / 2-methoxy-6-polyprenyl-1,4-benzoquinol methylase: Fsol_00466.
Step 8: 5-Methoxy-2-methyl-3-(all-trans-polyprenyl)benzene-1,4-diol => 3-Demethylubiquinol. 5-Methoxy-2-methyl-3-(all-trans-polyprenyl)benzene-1,4-diol + Reduced acceptor + Oxygen <=> 3-Demethylubiquinol + Acceptor + H2O (R12067, EC 1.14.99.60). Catalysed by 3-demethoxyubiquinol 3-hydroxylase: Fsol_00259.
Step 9: 3-Demethylubiquinol => Ubiquinol. S-Adenosyl-L-methionine + 3-Demethylubiquinol <=> S-Adenosyl-L-homocysteine + Ubiquinol (R12657, EC 2.1.1.64). Catalysed by 2-polyprenyl-6-hydroxyphenyl methylase / 3-demethylubiquinone-9 3-methyltransferase: Fsol_00729.

## Tetrahydrofolate biosynthesis, mediated by ribA and trpF, GTP => THF (module M00840, partly present)
Step 1: GTP => 2,5-Diamino-6-(5-phospho-D-ribosylamino)pyrimidin-4(3H)-one. GTP + 4 H2O <=> Formate + 2,5-Diamino-6-(5-phospho-D-ribosylamino)pyrimidin-4(3H)-one + 2 Orthophosphate (R00425, EC 3.5.4.25). Catalysed by 3,4-dihydroxy 2-butanone 4-phosphate synthase / GTP cyclohydrolase II: Fsol_00145.
Step 2: 2,5-Diamino-6-(5-phospho-D-ribosylamino)pyrimidin-4(3H)-one => Dihydroneopterin phosphate. Reaction R11072. No gene is listed for this step.
Step 3: Dihydroneopterin phosphate => 7,8-Dihydroneopterin. Reaction R04621. No gene is listed for this step.
Step 4: 7,8-Dihydroneopterin => 6-(Hydroxymethyl)-7,8-dihydropterin. 7,8-Dihydroneopterin <=> Glycolaldehyde + 6-(Hydroxymethyl)-7,8-dihydropterin (R03504, EC 4.1.2.25). Catalysed by 7,8-dihydroneopterin aldolase/epimerase/oxygenase: Fsol_00413.
Step 5: 6-(Hydroxymethyl)-7,8-dihydropterin => 6-Hydroxymethyl-7,8-dihydropterin diphosphate. ATP + 6-(Hydroxymethyl)-7,8-dihydropterin <=> AMP + 6-Hydroxymethyl-7,8-dihydropterin diphosphate (R03503, EC 2.7.6.3). Catalysed by 2-amino-4-hydroxy-6-hydroxymethyldihydropteridine diphosphokinase / dihydropteroate synthase: Fsol_00743.
Step 6: From the product of step 4: 6-(Hydroxymethyl)-7,8-dihydropterin => Dihydropteroate. 6-(Hydroxymethyl)-7,8-dihydropterin + 4-Aminobenzoate <=> Dihydropteroate + H2O (R03066, EC 2.5.1.15). Catalysed by 2-amino-4-hydroxy-6-hydroxymethyldihydropteridine diphosphokinase / dihydropteroate synthase: Fsol_00743.
Step 7: From the product of step 5: 6-Hydroxymethyl-7,8-dihydropterin diphosphate => Dihydropteroate. 6-Hydroxymethyl-7,8-dihydropterin diphosphate + 4-Aminobenzoate <=> Diphosphate + Dihydropteroate (R03067, EC 2.5.1.15). Catalysed by 2-amino-4-hydroxy-6-hydroxymethyldihydropteridine diphosphokinase / dihydropteroate synthase: Fsol_00743.
Step 8: Dihydropteroate => Dihydrofolate. ATP + Dihydropteroate + L-Glutamate <=> ADP + Orthophosphate + Dihydrofolate (R02237, EC 6.3.2.12, 6.3.2.17). Catalysed by dihydrofolate synthase / folylpolyglutamate synthase: Fsol_00063.
Step 9: Dihydrofolate <=> Tetrahydrofolate. Reaction R00936 or R00939. No gene is listed for this step.

## C1-unit interconversion, prokaryotes (module M00140, partly present)
Step 1: Tetrahydrofolate => 5,10-Methylenetetrahydrofolate. 5,10-Methylenetetrahydrofolate + Glycine + H2O <=> Tetrahydrofolate + L-Serine (R00945, EC 2.1.2.1). Catalysed by glycine hydroxymethyltransferase: Fsol_00225.
Step 2: 5,10-Methylenetetrahydrofolate <=> 5,10-Methenyltetrahydrofolate. 5,10-Methylenetetrahydrofolate + NADP+ <=> 5,10-Methenyltetrahydrofolate + NADPH (R01220, EC 1.5.1.5). Catalysed by methylenetetrahydrofolate dehydrogenase (NADP+) / methenyltetrahydrofolate cyclohydrolase: Fsol_00206.
Step 3: 5,10-Methenyltetrahydrofolate <=> 10-Formyltetrahydrofolate. 5,10-Methenyltetrahydrofolate + H2O <=> 10-Formyltetrahydrofolate + H+ (R01655, EC 3.5.4.9). Catalysed by methylenetetrahydrofolate dehydrogenase (NADP+) / methenyltetrahydrofolate cyclohydrolase: Fsol_00206.
Step 4: 10-Formyltetrahydrofolate => Tetrahydrofolate. Reaction R00943. No gene is listed for this step.

## Adenine ribonucleotide biosynthesis, IMP => ADP,ATP (module M00049, partly present)
Step 1: IMP => N6-(1,2-Dicarboxyethyl)-AMP. Reaction R01135. No gene is listed for this step.
Step 2: N6-(1,2-Dicarboxyethyl)-AMP => AMP. Reaction R01083. No gene is listed for this step.
Step 3: AMP => ADP. ATP + AMP <=> 2 ADP (R00127, EC 2.7.4.3). Catalysed by adenylate kinase: Fsol_00723, Fsol_00725.
Step 4: ADP => ATP. ATP + NDP <=> ADP + Nucleoside triphosphate (R00331, EC 2.7.4.6). Catalysed by nucleoside-diphosphate kinase: Fsol_00247.

## Further reactions
L-Glutamate => L-Glutamyl-tRNA(Glu). tRNA(Glu) + L-Glutamate + ATP <=> L-Glutamyl-tRNA(Glu) + Diphosphate + AMP (R05578, EC 6.1.1.17). Catalysed by glutamyl-tRNA synthetase: Fsol_00399, Fsol_00696.
D-Ribulose 5-phosphate => L-3,4-Dihydroxybutan-2-one 4-phosphate. D-Ribulose 5-phosphate <=> L-3,4-Dihydroxybutan-2-one 4-phosphate + Formate (R07281, EC 4.1.99.12). Catalysed by 3,4-dihydroxy 2-butanone 4-phosphate synthase / GTP cyclohydrolase II: Fsol_00145.
Demethylmenaquinol => Menaquinol. Demethylmenaquinol + S-Adenosyl-L-methionine <=> Menaquinol + S-Adenosyl-L-homocysteine (R09736, EC 2.1.1.163). Catalysed by demethylmenaquinone methyltransferase / 2-methoxy-6-polyprenyl-1,4-benzoquinol methylase: Fsol_00466.
D-4'-Phosphopantothenate => (R)-4'-Phosphopantothenoyl-L-cysteine. CTP + D-4'-Phosphopantothenate + L-Cysteine <=> CMP + Diphosphate + (R)-4'-Phosphopantothenoyl-L-cysteine (R04231, EC 6.3.2.5). Catalysed by phosphopantothenoylcysteine decarboxylase / phosphopantothenate---cysteine ligase: Fsol_00153.
(R)-4'-Phosphopantothenoyl-L-cysteine => Pantetheine 4'-phosphate. (R)-4'-Phosphopantothenoyl-L-cysteine <=> Pantetheine 4'-phosphate + CO2 (R03269, EC 4.1.1.36). Catalysed by phosphopantothenoylcysteine decarboxylase / phosphopantothenate---cysteine ligase: Fsol_00153.
Pantetheine 4'-phosphate => Dephospho-CoA. ATP + Pantetheine 4'-phosphate <=> Diphosphate + Dephospho-CoA (R03035, EC 2.7.7.3). Catalysed by pantetheine-phosphate adenylyltransferase: Fsol_00189.
8-Amino-7-(carboxyamino)nonanoate => Dethiobiotin. 8-Amino-7-(carboxyamino)nonanoate + ATP <=> Dethiobiotin + ADP + Orthophosphate (R12934, EC 6.3.3.3). Catalysed by dethiobiotin synthetase: Fsol_00314.
GTP => 7,8-Dihydroneopterin 3'-triphosphate. GTP + H2O <=> 7,8-Dihydroneopterin 3'-triphosphate + Formate (R00424, EC 3.5.4.16). Catalysed by GTP cyclohydrolase IA: Fsol_00475.
7,8-Dihydroneopterin 3'-triphosphate => 6-Pyruvoyltetrahydropterin. 7,8-Dihydroneopterin 3'-triphosphate <=> 6-Pyruvoyltetrahydropterin + Triphosphate (R04286, EC 4.2.3.12). Catalysed by 6-pyruvoyltetrahydropterin/6-carboxytetrahydropterin synthase: Fsol_00079.
NAD+ => NADP+. ATP + NAD+ <=> ADP + NADP+ (R00104, EC 2.7.1.23). Catalysed by NAD+ kinase: Fsol_00623.
Tetrahydrofolate <=> THF-L-glutamate. ATP + Tetrahydrofolate + L-Glutamate <=> ADP + Orthophosphate + THF-L-glutamate (R00942, EC 6.3.2.17). Catalysed by dihydrofolate synthase / folylpolyglutamate synthase: Fsol_00063.
Enzyme N6-(dihydrolipoyl)lysine <=> Enzyme N6-(lipoyl)lysine. Enzyme N6-(dihydrolipoyl)lysine + NAD+ <=> Enzyme N6-(lipoyl)lysine + NADH + H+ (R07618, EC 1.8.1.4). Catalysed by dihydrolipoyl dehydrogenase: Fsol_00215, Fsol_00635.
Pyridoxal <=> Pyridoxal phosphate. ATP + Pyridoxal <=> ADP + Pyridoxal phosphate (R00174, EC 2.7.1.35). Catalysed by pyridoxine kinase: Fsol_00697.
L-Methionine => S-Adenosyl-L-methionine. Orthophosphate + Diphosphate + S-Adenosyl-L-methionine <=> ATP + L-Methionine + H2O (R00177, EC 2.5.1.6). Catalysed by S-adenosylmethionine synthetase: Fsol_00107.
Pyridoxine <=> Pyridoxine phosphate. ATP + Pyridoxine <=> ADP + Pyridoxine phosphate (R01909, EC 2.7.1.35). Catalysed by pyridoxine kinase: Fsol_00697.
L-Cysteine => [Enzyme]-S-sulfanylcysteine. [Enzyme]-cysteine + L-Cysteine <=> [Enzyme]-S-sulfanylcysteine + L-Alanine (R07460, EC 2.8.1.7). Catalysed by cysteine desulfurase: Fsol_00478, Fsol_00479.
THF-polyglutamate <=> THF-polyglutamate. ATP + THF-polyglutamate(n) + L-Glutamate <=> ADP + Orthophosphate + THF-polyglutamate(n+1) (R04241, EC 6.3.2.17). Catalysed by dihydrofolate synthase / folylpolyglutamate synthase: Fsol_00063.

## Modules complete in this genome
Pyrimidine ribonucleotide biosynthesis, UMP => UDP/UTP,CDP/CTP (M00052)
Glutathione biosynthesis, glutamate => glutathione (M00118)
Biotin biosynthesis, pimeloyl-ACP/CoA => biotin (M00123)
Lipoic acid biosynthesis, plants and bacteria, octanoyl-ACP => dihydrolipoyl-E2/H (M00881)
